Path2Models BMID000000140723: Glycine, serine and threonine metabolism
Organism: Salmonella dublin (strain CT_02021853)
32 reactions and 61 genes.
The model assigns no subsystems; reactions are grouped by the KEGG pathway of their KEGG reaction, so a group may be only a fragment of its pathway. Arrows are two-way because the pipeline did not curate directions.

1. ATP:L-aspartate 4-phosphotransferase (MNXR861_i), EC 2.7.2.4
   ATP + L-aspartate(1-) <=> 4-phosphonato-L-aspartic acid(2-) + ADP  (intracellular)
   Genes: SeD_A0002 or SeD_A4502 or SeD_A4614 or MetaCyc_GH9O_1_MONOMER or MetaCyc_GH9O_5072_MONOMER or MetaCyc_GH9O_5187_MONOMER

2. L-Aspartate-4-semialdehyde:NADP+ oxidoreductase (phosphorylating) (MNXR832_i), EC 1.2.1.11
   H(+) + 4-phosphonato-L-aspartic acid(2-) + NADPH <=> L-aspartate 4-semialdehyde + NADP(+) + phosphate  (intracellular)
   Genes: SeD_A3909 or MetaCyc_GH9O_4384_MONOMER

3. L-Homoserine:NAD+ oxidoreductase (MNXR3044_i), EC 1.1.1.3
   H(+) + NADH(2-) + L-aspartate 4-semialdehyde <=> L-homoserine zwitterion + NAD(+)  (intracellular)
   Genes: SeD_A0002 or SeD_A4502

4. ATP:L-homoserine O-phosphotransferase (MNXR3047_i), EC 2.7.1.39
   H(+) + O-phosphonato-L-homoserine(2-) + ADP <=> ATP + L-homoserine zwitterion  (intracellular)
   Genes: SeD_A0003 or MetaCyc_GH9O_2_MONOMER

5. L-homoserine:NADP+ oxidoreductase (MNXR3045_i), EC 1.1.1.3
   H(+) + L-aspartate 4-semialdehyde + NADPH <=> L-homoserine zwitterion + NADP(+)  (intracellular)
   Genes: SeD_A0002 or SeD_A4502 or MetaCyc_GH9O_1_MONOMER or MetaCyc_GH9O_5072_MONOMER

6. D-Glycerate:NADP+ 2-oxidoreductase (MNXR3016_i), EC 1.1.1.79, 1.1.1.81, 1.1.1.92
   H(+) + 3-hydroxypyruvate + NADPH <=> D-glycerate + NADP(+)  (intracellular)
   Genes: SeD_A2239

7. ATP:(R)-glycerate 3-phosphotransferase (MNXR2756_i), EC 2.7.1.31
   H(+) + 3-phospho-D-glycerate + ADP <=> D-glycerate + ATP  (intracellular)
   Genes: SeD_A0573 or SeD_A2858 or SeD_A3279 or MetaCyc_GH9O_3032_MONOMER

8. D-Glycerate:NAD+ 2-oxidoreductase (MNXR2769_i), EC 1.1.1.26, 1.1.1.29, 1.1.1.79, 1.1.1.81
   H(+) + NADH(2-) + 3-hydroxypyruvate <=> D-glycerate + NAD(+)  (intracellular)
   Genes: SeD_A2239

9. ATP:(R)-glycerate 2-phosphotransferase (MNXR2757_i), EC 2.7.1.165, 2.7.1.31
   H(+) + 2-phospho-D-glycerate + ADP <=> D-glycerate + ATP  (intracellular)
   Genes: MetaCyc_GH9O_4043_MONOMER

10. 3-Phospho-D-glycerate:NAD+ 2-oxidoreductase (MNXR4184_i), EC 1.1.1.95
   H(+) + NADH(2-) + 3-phospho-hydroxypyruvate <=> 3-phospho-D-glycerate + NAD(+)  (intracellular)
   Genes: SeD_A3402 or MetaCyc_GH9O_3806_MONOMER

11. 2-Phospho-D-glycerate 2,3-phosphomutase (MNXR4195_i), EC 5.4.2.1, 5.4.2.4
   3-phospho-D-glycerate <=> 2-phospho-D-glycerate  (intracellular)
   Genes: SeD_A0867 or SeD_A4090 or SeD_A4997 or MetaCyc_GH9O_2747_MONOMER or MetaCyc_GH9O_4590_MONOMER or MetaCyc_GH9O_5752_MONOMER

12. L-threonine:NAD+ oxidoreductase (MNXR5057_i), EC 1.1.1.103
   2 H(+) + NADH(2-) + L-2-amino-3-oxobutanoate <=> L-threonine zwitterion + NAD(+)  (intracellular)
   Genes: SeD_A4094 or MetaCyc_GH9O_4594_MONOMER

13. dihydrolipoylprotein:NAD+ oxidoreductase (MNXR2572_i), EC 1.8.1.4
   H(+) + NADH(2-) + lipoylprotein <=> dihydrolipoylprotein + NAD(+)  (intracellular)
   Genes: SeD_A0167

14. S-aminomethyldihydrolipoylprotein:(6S)-tetrahydrofolate aminomethyltransferase (ammonia-forming) (MNXR55550_i), EC 2.1.2.10
   NH4(+) + dihydrolipoylprotein + (6R)-5,10-methylenetetrahydrofolate <=> (6S)-5,6,7,8-tetrahydrofolate + S(8)-aminomethyldihydrolipoylprotein  (intracellular)
   Genes: SeD_A3392 or SeD_A2930 or SeD_A4508

15. glycine:lipoylprotein oxidoreductase (decarboxylating and acceptor-aminomethylating) (MNXR55549_i), EC 1.4.4.2
   CO(2) + S(8)-aminomethyldihydrolipoylprotein <=> glycine + lipoylprotein  (intracellular)
   Genes: SeD_A3390

16. L-Allothreonine acetaldehyde-lyase (MNXR5056_i), EC 4.1.2.48, 4.1.2.49, 4.1.2.5
   glycine + acetaldehyde <=> L-allothreonine zwitterion  (intracellular)
   Genes: SeD_A1001

17. 5,10-Methylenetetrahydrofolate:glycine hydroxymethyltransferase (MNXR2619_i), EC 2.1.2.1
   (6R)-5,10-methylenetetrahydrofolate + H2O + glycine <=> L-serine + (6S)-5,6,7,8-tetrahydrofolate  (intracellular)
   Genes: SeD_A2930 or SeD_A4508 or SeD_A3392 or MetaCyc_GH9O_373_MONOMER or MetaCyc_GH9O_2587_MONOMER

18. O-phospho-L-serine phosphohydrolase (MNXR4486_i), EC 3.1.3.2, 3.1.3.26, 3.1.3.3, 3.1.3.8
   H2O + O-phospho-L-serine <=> L-serine + phosphate  (intracellular)
   Genes: SeD_A4990 or MetaCyc_GH9O_5745_MONOMER

19. L-serine ammonia-lyase (MNXR4812_i), EC 4.2.1.13, 4.3.1.15, 4.3.1.17, 4.3.1.19
   NH4(+) + pyruvate <=> L-serine  (intracellular)
   Genes: SeD_A1490 or SeD_A2545 or SeD_A3294 or SeD_A3598 or SeD_A3602 or SeD_A4295

20. CDP-diacylglycerol:L-serine 3-phosphatidyltransferase (MNXR58187_i), EC 2.7.8.8
   H(+) + CMP + 3-sn-phosphatidyl-L-serine <=> a CDP-diacylglycerol + L-serine  (intracellular)
   Genes: SeD_A2980 or MetaCyc_GH9O_322_MONOMER

21. L-serine hydro-lyase [adding 1-C-(indol-3-yl)glycerol 3-phosphate; L-tryptophan and glyceraldehyde-3-phosphate-forming] (MNXR5139_i), EC 4.2.1.20
   H2O + D-glyceraldehyde 3-phosphate + L-tryptophan zwitterion <=> L-serine + (1S,2R)-1-C-(indol-3-yl)glycerol 3-phosphate(2-)  (intracellular)
   Genes: SeD_A1601 or SeD_A1602 or MetaCyc_GH9O_1516_MONOMER

22. L-Serine:glyoxylate aminotransferase (MNXR5465_i), EC 2.6.1.45
   L-serine + glyoxylate <=> glycine + 3-hydroxypyruvate  (intracellular)
   Genes: SeD_A2930 or SeD_A4508

23. L-threonine acetaldehyde-lyase (glycine-forming) (MNXR5055_i), EC 4.1.2.48, 4.1.2.5
   glycine + acetaldehyde <=> L-threonine zwitterion  (intracellular)
   Genes: SeD_A1001 or MetaCyc_GH9O_2587_MONOMER

24. L-threonine ammonia-lyase (2-oxobutanoate-forming) (MNXR5058_i), EC 4.3.1.19
   NH4(+) + 2-oxobutanoate <=> L-threonine zwitterion  (intracellular)
   Genes: SeD_A3602 or SeD_A4295 or MetaCyc_GH9O_4037_MONOMER or MetaCyc_GH9O_4840_MONOMER

25. O-phospho-L-homoserine phosphate-lyase (adding water;L-threonine-forming) (MNXR5064_i), EC 4.2.3.1, 4.2.99.2
   O-phosphonato-L-homoserine(2-) + H2O <=> L-threonine zwitterion + phosphate  (intracellular)
   Genes: SeD_A0004 or MetaCyc_GH9O_3_MONOMER

26. Acetyl-CoA:glycine C-acetyltransferase (MNXR2743_i), EC 2.3.1.29, 2.3.1.37
   H(+) + CoA + L-2-amino-3-oxobutanoate <=> acetyl-CoA(4-) + glycine  (intracellular)
   Genes: SeD_A4095 or MetaCyc_GH9O_4595_MONOMER

27. L-serine hydro-lyase (adding homocysteine; L-cystathionine-forming) (MNXR1363_i), EC 4.2.1.22
   H2O + L-cystathionine dizwitterion <=> homocysteine zwitterion + L-serine  (intracellular)
   Genes: MetaCyc_GH9O_512_MONOMER or MetaCyc_GH9O_524_MONOMER

28. Trimethylaminoacetate:L-homosysteine S-methyltransferase (MNXR949_i), EC 2.1.1.5
   homocysteine zwitterion + betaine <=> N,N-dimethylglycine zwitterion + L-methionine zwitterion  (intracellular)
   Genes: SeD_A4351 or SeD_A4599

29. 3-Phosphoserine:2-oxoglutarate aminotransferase (MNXR32268_i), EC 2.6.1.52
   2-oxoglutarate + O-phospho-L-serine <=> 3-phospho-hydroxypyruvate + L-glutamate  (intracellular)
   Genes: SeD_A1041 or MetaCyc_GH9O_2536_MONOMER

30. L-cystathionine cysteine-lyase (deaminating; 2-oxobutanoate-forming) (MNXR1358_i), EC 4.4.1.1
   H2O + L-cystathionine dizwitterion <=> NH4(+) + 2-oxobutanoate + L-cysteine zwitterion  (intracellular)
   Genes: MetaCyc_GH9O_524_MONOMER

31. D-serine ammonia-lyase (MNXR4811_i), EC 4.3.1.18
   NH4(+) + pyruvate <=> D-serine zwitterion  (intracellular)
   Genes: SeD_A4190 or MetaCyc_GH9O_4720_MONOMER

32. aminoacetone:oxygen oxidoreductase(deaminating) (MNXR314_i), EC 1.4.3.21, 1.4.3.4
   NH4(+) + hydrogen peroxide + methylglyoxal <=> ammonioacetone + H2O + dioxygen  (intracellular)